Cardiolipin Biosynthesis CL(20:4(5Z,8Z,11Z,14Z)/18:0/20:4(5Z,8Z,11Z,14Z)/18:1(9Z)) (SMP0072034, PW073050)

Organism: Mus musculus
Category: Metabolic

Description:
Cardiolipin (CL) is an important component of the inner mitochondrial membrane where it constitutes about 20% of the total lipid composition. It is essential for the optimal function of numerous enzymes that are involved in mitochondrial energy metabolism (Wikipedia). Cardiolipin biosynthesis occurs mainly in the mitochondria, but there also exists an alternative synthesis route for CDP-diacylglycerol that takes place in the endoplasmic reticulum. This second route may supplement this pathway. All membrane-localized enzymes are coloured dark green in the image. First, dihydroxyacetone phosphate (or glycerone phosphate) from glycolysis is used by the cytosolic enzyme glycerol-3-phosphate dehydrogenase [NAD(+)] to synthesize sn-glycerol 3-phosphate. Second, the mitochondrial outer membrane enzyme glycerol-3-phosphate acyltransferase esterifies an acyl-group to the sn-1 position of sn-glycerol 3-phosphate to form 1-acyl-sn-glycerol 3-phosphate (lysophosphatidic acid or LPA). Third, the enzyme 1-acyl-sn-glycerol-3-phosphate acyltransferase converts LPA into phosphatidic acid (PA or 1,2-diacyl-sn-glycerol 3-phosphate) by esterifying an acyl-group to the sn-2 position of the glycerol backbone. PA is then transferred to the inner mitochondrial membrane to continue cardiolipin synthesis. Fourth, magnesium-dependent phosphatidate cytidylyltransferase catalyzes the conversion of PA into CDP-diacylglycerol. Fifth, CDP-diacylglycerol--glycerol-3-phosphate 3-phosphatidyltransferase synthesizes phosphatidylglycerophosphate (PGP). Sixth, phosphatidylglycerophosphatase and protein-tyrosine phosphatase dephosphorylates PGP to form phosphatidylglycerol (PG). Last, cardiolipin synthase catalyzes the synthesis of cardiolipin by transferring a phosphatidyl group from a second CDP-diacylglycerol to PG. It requires a divalent metal cation cofactor.

Steps:
1. NADH + Dihydroxyacetone phosphate + Hydrogen Ion => NAD + Glycerol 3-phosphate; catalysed by Glycerol-3-phosphate dehydrogenase [NAD(+)], cytoplasmic (Gpd1)
2. Arachidonyl-CoA + Glycerol 3-phosphate => Coenzyme A + LPA(20:4(5Z,8Z,11Z,14Z)/0:0); catalysed by Glycerol-3-phosphate acyltransferase 1, mitochondrial (Gpam)
3. Stearoyl-CoA + LPA(20:4(5Z,8Z,11Z,14Z)/0:0) => Coenzyme A + PA(20:4(5Z,8Z,11Z,14Z)/18:0); catalysed by 1-acyl-sn-glycerol-3-phosphate acyltransferase epsilon (Agpat5)
4. Transport: PA(20:4(5Z,8Z,11Z,14Z)/18:0) [Mitochondrial Outer Membrane] => PA(20:4(5Z,8Z,11Z,14Z)/18:0) [Mitochondrial Inner Membrane]
5. Cytidine triphosphate + PA(20:4(5Z,8Z,11Z,14Z)/18:0) => CDP-DG(20:4(5Z,8Z,11Z,14Z)/18:0) + Pyrophosphate; catalysed by Phosphatidate cytidylyltransferase 2 (Cds2); EC 2.7.7.41
6. CDP-DG(20:4(5Z,8Z,11Z,14Z)/18:0) + Glycerol 3-phosphate => Cytidine monophosphate + PGP(20:4(5Z,8Z,11Z,14Z)/18:0); catalysed by CDP-diacylglycerol--glycerol-3-phosphate 3-phosphatidyltransferase, mitochondrial (Pgs1); EC 2.7.8.5
7. Water + PGP(20:4(5Z,8Z,11Z,14Z)/18:0) => PG(20:4(5Z,8Z,11Z,14Z)/18:0) + Phosphate; catalysed by Phosphatidylglycerophosphatase and protein-tyrosine phosphatase 1 (Ptpmt1)
8. CDP-DG(20:4(5Z,8Z,11Z,14Z)/18:1(9Z)) + PG(20:4(5Z,8Z,11Z,14Z)/18:0) => Cytidine monophosphate + CL(20:4(5Z,8Z,11Z,14Z)/18:0/20:4(5Z,8Z,11Z,14Z)/18:1(9Z)); catalysed by Cardiolipin synthase (CMP-forming) (Crls1)

Linked pathways:
Glycolysis via Dihydroxyacetone phosphate

Proteins:
Glycerol-3-phosphate acyltransferase 1, mitochondrial (Gpam, Q61586); Phosphatidylglycerophosphatase and protein-tyrosine phosphatase 1 (Ptpmt1, Q66GT5); CDP-diacylglycerol--glycerol-3-phosphate 3-phosphatidyltransferase, mitochondrial (Pgs1, Q8BHF7); Phosphatidate cytidylyltransferase 2 (Cds2, Q99L43); 1-acyl-sn-glycerol-3-phosphate acyltransferase epsilon (Agpat5, Q9D1E8); Cardiolipin synthase (CMP-forming) (Crls1, Q80ZM8); Glycerol-3-phosphate dehydrogenase [NAD(+)], cytoplasmic (Gpd1, P13707)

Metabolites:
Arachidonyl-CoA; CDP-DG(20:4(5Z,8Z,11Z,14Z)/18:0); CDP-DG(20:4(5Z,8Z,11Z,14Z)/18:1(9Z)); CL(20:4(5Z,8Z,11Z,14Z)/18:0/20:4(5Z,8Z,11Z,14Z)/18:1(9Z)); Coenzyme A; Cytidine monophosphate; Cytidine triphosphate; Dihydroxyacetone phosphate; Glycerol 3-phosphate; Hydrogen Ion; LPA(20:4(5Z,8Z,11Z,14Z)/0:0); NAD; NADH; PA(20:4(5Z,8Z,11Z,14Z)/18:0); PG(20:4(5Z,8Z,11Z,14Z)/18:0); PGP(20:4(5Z,8Z,11Z,14Z)/18:0); Phosphate; Pyrophosphate; Stearoyl-CoA; Water